Glyoxylate and dicarboxylate metabolism in Marinobacter adhaerens (strain HP15)
Subsystem of Path2Models BMID000000142845, a genome-scale metabolic model of Marinobacter adhaerens (strain HP15). It holds 26 reactions and 40 genes.
The model assigns no subsystems; reactions are grouped by the KEGG pathway of their KEGG reaction, so a group may be only a fragment of its pathway. Arrows are two-way because the pipeline did not curate directions.

reaction | equation | compartment | EC | gene rule | PMID
MNXR30609_i: isocitrate hydro-lyase (cis-aconitate-forming) | H2O + cis-aconitate(3-) <-> isocitrate(3-) | intracellular | 4.2.1.3 | HP15_1930 or HP15_2203 or HP15_3433 | -
MNXR31733_i: isocitrate glyoxylate-lyase (succinate-forming) | isocitrate(3-) <-> succinate(2-) + glyoxylate | intracellular | 4.1.3.1 | HP15_3234 | -
MNXR3388_i: acetyl-CoA:glyoxylate C-acetyltransferase (thioester-hydrolysing, carboxymethyl-forming) | H2O + acetyl-CoA(4-) + glyoxylate <-> H(+) + CoA + (S)-malate | intracellular | 2.3.3.9, 4.1.3.2 | HP15_2188 | -
MNXR1487_i: 4-hydroxy-2-oxoglutarate glyoxylate-lyase (pyruvate-forming) | pyruvate + glyoxylate <-> 4-hydroxy-2-oxoglutarate(2-) | intracellular | 4.1.1.3, 4.1.2.14, 4.1.3.16 | HP15_2177 | -
MNXR2764_i: Glycolate:oxygen 2-oxidoreductase | hydrogen peroxide + glyoxylate <-> glycolate + dioxygen | intracellular | 1.1.3.-, 1.1.3.15 | HP15_3022 or HP15_3023 or HP15_3024 or HP15_3938 | -
MNXR2760_i: glycolate:NADP+ oxidoreductase | H(+) + NADPH + glyoxylate <-> glycolate + NADP(+) | intracellular | 1.1.1.26, 1.1.1.79 | HP15_3938 or HP15_3022 or HP15_3023 or HP15_3024 | -
MNXR4193_i: 2-Phosphoglycolate phosphohydrolase | H2O + 2-phosphonatoglycolate(3-) <-> glycolate + phosphate | intracellular | 3.1.3.18 | HP15_1226 or HP15_2220 or HP15_2963 or HP15_3287 | -
MNXR2759_i: Glycolate:NAD+ oxidoreductase | H(+) + NADH(2-) + glyoxylate <-> glycolate + NAD(+) | intracellular | 1.1.1.26, 1.1.1.29, 1.1.1.79 | HP15_3022 or HP15_3023 or HP15_3024 or HP15_3938 | -
MNXR56637_i: glycolate:acceptor 2-oxidoreductase | AH2 + glyoxylate <-> glycolate + an oxidized electron acceptor | intracellular | 1.1.99.14 | HP15_3022 or HP15_3023 or HP15_3024 or HP15_3938 | -
MNXR2769_i: D-Glycerate:NAD+ 2-oxidoreductase | H(+) + NADH(2-) + 3-hydroxypyruvate <-> D-glycerate + NAD(+) | intracellular | 1.1.1.26, 1.1.1.29, 1.1.1.79, 1.1.1.81 | HP15_3938 | -
MNXR2756_i: ATP:(R)-glycerate 3-phosphotransferase | H(+) + 3-phospho-D-glycerate + ADP <-> D-glycerate + ATP | intracellular | 2.7.1.31 | HP15_1145 | -
MNXR3016_i: D-Glycerate:NADP+ 2-oxidoreductase | H(+) + 3-hydroxypyruvate + NADPH <-> D-glycerate + NADP(+) | intracellular | 1.1.1.79, 1.1.1.81, 1.1.1.92 | HP15_3938 | -
MNXR11014_i: (R)-3-Hydroxybutanoyl-CoA:NADP+ oxidoreductase | H(+) + acetoacetyl-CoA(4-) + NADPH <-> (R)-3-hydroxybutanoyl-CoA(4-) + NADP(+) | intracellular | 1.1.1.36 | HP15_2784 | -
MNXR2200_i: Formate:NAD+ oxidoreductase | formate + NAD(+) <-> NADH(2-) + CO(2) | intracellular | 1.2.1.2 | HP15_1574 or HP15_4118 or HP15_4119 or HP15_4120 or HP15_4172 or HP15_4173 or HP15_4174 | -
MNXR2758_i: glycine synthase | glycine + (6S)-5,6,7,8-tetrahydrofolate + NAD(+) <-> NADH(2-) + CO(2) + NH4(+) + (6R)-5,10-methylenetetrahydrofolate | intracellular | 1.4.4.2, 1.8.1.4, 2.1.2.10 | HP15_459 | -
MNXR2619_i: 5,10-Methylenetetrahydrofolate:glycine hydroxymethyltransferase | (6R)-5,10-methylenetetrahydrofolate + H2O + glycine <-> L-serine + (6S)-5,6,7,8-tetrahydrofolate | intracellular | 2.1.2.1 | HP15_489 | -
MNXR5465_i: L-Serine:glyoxylate aminotransferase | L-serine + glyoxylate <-> glycine + 3-hydroxypyruvate | intracellular | 2.6.1.45 | HP15_489 | -
MNXR3014_i: hydroxypyruvate aldose-ketose-isomerase | 3-hydroxypyruvate <-> 2-hydroxy-3-oxopropanoate | intracellular | 5.3.1.22 | HP15_3485 | -
MNXR2317_i: 10-Formyltetrahydrofolate amidohydrolase | H2O + 10-formyltetrahydrofolate(2-) <-> H(+) + formate + (6S)-5,6,7,8-tetrahydrofolate | intracellular | 3.5.1.10 | HP15_1358 | -
MNXR2273_i: Formamide amidohydrolase | formamide + H2O <-> NH4(+) + formate | intracellular | 3.5.1.49 | HP15_3651 | -
MNXR32767_i: L-Glutamate:ammonia ligase (ADP-forming) | H(+) + L-glutamine zwitterion + ADP + phosphate <-> NH4(+) + ATP + L-glutamate | intracellular | 6.3.1.2 | HP15_3156 or HP15_428 or HP15_942 | -
MNXR7120_i: meso-tartrate:NAD+ oxidoreductase | H(+) + NADH(2-) + 2-hydroxy-3-oxosuccinate(2-) <-> (2R,3S)-tartrate + NAD(+) | intracellular | 1.1.1.93, 1.3.1.7 | HP15_817 | -
MNXR16467_i: R06180 | H(+) + NADH(2-) + 2-hydroxy-3-oxosuccinate(2-) <-> NAD(+) + L-tartrate | intracellular | 1.1.1.93 | HP15_817 | -
MNXR443_i: citrate hydro-lyase (cis-aconitate-forming) | H2O + cis-aconitate(3-) <-> citrate | intracellular | 4.2.1.3, 4.2.1.4 | HP15_1930 or HP15_2203 or HP15_3433 | -
MNXR1298_i: acetyl-CoA:oxaloacetate C-acetyltransferase (thioester-hydrolysing) | H2O + acetyl-CoA(4-) + oxaloacetate <-> H(+) + CoA + citrate | intracellular | 2.3.3.1, 2.3.3.3, 4.1.3.7 | HP15_1516 | -
MNXR341_i: Acetyl-CoA:acetyl-CoA C-acetyltransferase | CoA + acetoacetyl-CoA(4-) <-> 2 acetyl-CoA(4-) | intracellular | 2.3.1.16, 2.3.1.9 | HP15_1009 or HP15_1233 or HP15_2344 or HP15_2423 or HP15_2996 or HP15_3943 or HP15_5 | -

Genes: HP15_1930, HP15_2203, HP15_3433, HP15_1516, HP15_1009, HP15_1233, HP15_2344, HP15_2423, HP15_2996, HP15_3943, HP15_5, HP15_3156, HP15_428, HP15_942, HP15_1145, HP15_489, HP15_3938, HP15_2188, HP15_3485, HP15_2177, HP15_3234, HP15_3651, HP15_1358, HP15_3022, HP15_3023, HP15_3024, HP15_1574, HP15_4118, HP15_4119, HP15_4120, HP15_4172, HP15_4173, HP15_4174, HP15_817, HP15_1226, HP15_2220, HP15_2963, HP15_3287, HP15_2784, HP15_459